guanosine nucleotides degradation I in Enterobacter hormaechei
Subsystem of Enterobacter-Hormaechei (paromita98/RECONSTRUCTION-OF-GENOME-SCALE-METABOLIC-MODEL), a genome-scale metabolic model of Enterobacter hormaechei. It holds 27 reactions and 4 genes.

1. Adenosine 5'-monophosphate phosphohydrolase, EC 3.1.3.5
   H2O + AMP -> Phosphate + Adenosine  (cytosol)
   Genes: NZ_CP035385_1_1094087_1095736 or NZ_CP035385_1_1285077_1284328 or NZ_CP035385_1_3691466_3690717
   KEGG R00183; MetaNetX MNXR102037

2. Adenosine ribohydrolase, EC 3.2.2.1
   H2O + Adenosine -> Adenine + D-Ribose  (cytosol)
   Genes: NZ_CP035385_1_1270762_1269830
   KEGG R01245; MetaNetX MNXR95459

3. Xanthosine ribohydrolase, EC 3.2.2.1
   H2O + Xanthosine <-> D-Ribose + XAN  (cytosol)
   Genes: NZ_CP035385_1_1270762_1269830
   KEGG R02143; MetaNetX MNXR105245

4. N-D-ribosylpurine ribohydrolase, EC 3.2.2.1
   H2O + Nebularine <-> D-Ribose + Purine  (cytosol)
   Genes: NZ_CP035385_1_1270762_1269830
   KEGG R02341; MetaNetX MNXR107451

5. N-D-ribosylpurine ribohydrolase, EC 3.2.2.1
   H2O + Nebularine <-> Purine + beta-D-Ribofuranose  (cytosol)
   Genes: NZ_CP035385_1_1270762_1269830

6. Adenosine ribohydrolase, EC 3.2.2.1
   H2O + Adenosine <-> Adenine + beta-D-Ribofuranose  (cytosol)
   Genes: NZ_CP035385_1_1270762_1269830

7. Guanosine ribohydrolase, EC 3.2.2.1
   H2O + Guanosine <-> Guanine + beta-D-Ribofuranose  (cytosol)
   Genes: NZ_CP035385_1_1270762_1269830

8. Inosine ribohydrolase, EC 3.2.2.1
   H2O + Inosine <-> HYXN + beta-D-Ribofuranose  (cytosol)
   Genes: NZ_CP035385_1_1270762_1269830

9. Xanthosine ribohydrolase, EC 3.2.2.1
   H2O + Xanthosine <-> XAN + beta-D-Ribofuranose  (cytosol)
   Genes: NZ_CP035385_1_1270762_1269830

10. Cytidine-5'-monophosphate phosphohydrolase, EC 3.1.3.5
   H2O + CMP -> Phosphate + Cytidine  (cytosol)
   Genes: NZ_CP035385_1_1094087_1095736 or NZ_CP035385_1_1285077_1284328 or NZ_CP035385_1_3691466_3690717
   KEGG R00511; MetaNetX MNXR102034

11. Uridine 5'-monophosphate phosphohydrolase, EC 3.1.3.5
   H2O + UMP -> Phosphate + Uridine  (cytosol)
   Genes: NZ_CP035385_1_1094087_1095736 or NZ_CP035385_1_1285077_1284328 or NZ_CP035385_1_3691466_3690717
   KEGG R00963; MetaNetX MNXR102032

12. Inosine 5'-monophosphate phosphohydrolase, EC 3.1.3.5
   H2O + IMP -> Phosphate + Inosine  (cytosol)
   Genes: NZ_CP035385_1_1094087_1095736 or NZ_CP035385_1_1285077_1284328 or NZ_CP035385_1_3691466_3690717
   KEGG R01126; MetaNetX MNXR102030

13. Inosine ribohydrolase, EC 3.2.2.1
   H2O + Inosine -> D-Ribose + HYXN  (cytosol)
   Genes: NZ_CP035385_1_1270762_1269830
   KEGG R01770; MetaNetX MNXR100844

14. Guanosine 5'-monophosphate phosphohydrolase, EC 3.1.3.5
   H2O + GMP -> Phosphate + Guanosine  (cytosol)
   Genes: NZ_CP035385_1_1094087_1095736 or NZ_CP035385_1_1285077_1284328 or NZ_CP035385_1_3691466_3690717
   KEGG R01227; MetaNetX MNXR100381

15. Guanosine ribohydrolase, EC 3.2.2.1
   H2O + Guanosine -> D-Ribose + Guanine  (cytosol)
   Genes: NZ_CP035385_1_1270762_1269830
   KEGG R01677; MetaNetX MNXR100392

16. Thymidylate 5'-phosphohydrolase, EC 3.1.3.5
   H2O + dTMP -> Phosphate + Thymidine  (cytosol)
   Genes: NZ_CP035385_1_1094087_1095736 or NZ_CP035385_1_1285077_1284328 or NZ_CP035385_1_3691466_3690717
   KEGG R01569; MetaNetX MNXR102035

17. 2'-Deoxycytidine 5'-monophosphate phosphohydrolase, EC 3.1.3.5
   H2O + dCMP -> Phosphate + Deoxycytidine  (cytosol)
   Genes: NZ_CP035385_1_1094087_1095736 or NZ_CP035385_1_1285077_1284328 or NZ_CP035385_1_3691466_3690717
   KEGG R01664; MetaNetX MNXR102033

18. 2'-Deoxyguanosine 5'-monophosphate phosphohydrolase, EC 3.1.3.5
   H2O + dGMP -> Phosphate + Deoxyguanosine  (cytosol)
   Genes: NZ_CP035385_1_1094087_1095736 or NZ_CP035385_1_1285077_1284328 or NZ_CP035385_1_3691466_3690717
   KEGG R01968; MetaNetX MNXR102038

19. 2'-Deoxyadenosine 5'-monophosphate phosphohydrolase, EC 3.1.3.5
   H2O + dAMP -> Phosphate + Deoxyadenosine  (cytosol)
   Genes: NZ_CP035385_1_1094087_1095736 or NZ_CP035385_1_1285077_1284328 or NZ_CP035385_1_3691466_3690717
   KEGG R02088; MetaNetX MNXR102036

20. 2'-Deoxyuridine 5'-monophosphate phosphohydrolase, EC 3.1.3.5
   H2O + dUMP -> Phosphate + Deoxyuridine  (cytosol)
   Genes: NZ_CP035385_1_1094087_1095736 or NZ_CP035385_1_1285077_1284328 or NZ_CP035385_1_3691466_3690717
   KEGG R02102; MetaNetX MNXR102028

21. Nicotinamide ribonucleotide phosphohydrolase, EC 3.1.3.5
   H2O + Nicotinamide ribonucleotide -> Phosphate + N-Ribosylnicotinamide  (cytosol)
   Genes: NZ_CP035385_1_1094087_1095736 or NZ_CP035385_1_1285077_1284328 or NZ_CP035385_1_3691466_3690717
   KEGG R02323; MetaNetX MNXR101970

22. N-Ribosylnicotinamide ribohydrolase, EC 3.2.2.1
   H2O + N-Ribosylnicotinamide -> H+ + D-Ribose + Nicotinamide  (cytosol)
   Genes: NZ_CP035385_1_1270762_1269830
   KEGG R01273; MetaNetX MNXR106899

23. N-ribosylnicotinamide ribohydrolase, EC 3.2.2.1
   H2O + N-Ribosylnicotinamide -> H+ + Nicotinamide + beta-D-Ribofuranose  (cytosol)
   Genes: NZ_CP035385_1_1270762_1269830

24. Xanthosine 5'-phosphate phosphohydrolase, EC 3.1.3.5
   H2O + XMP -> Phosphate + Xanthosine  (cytosol)
   Genes: NZ_CP035385_1_1094087_1095736 or NZ_CP035385_1_1285077_1284328 or NZ_CP035385_1_3691466_3690717
   KEGG R02719; MetaNetX MNXR102029

25. Nicotinate D-ribonucleotide phosphohydrolase, EC 3.1.3.5
   H2O + Nicotinate ribonucleotide -> Phosphate + Nicotinate D-ribonucleoside  (cytosol)
   Genes: NZ_CP035385_1_1094087_1095736 or NZ_CP035385_1_1285077_1284328 or NZ_CP035385_1_3691466_3690717
   KEGG R03346; MetaNetX MNXR102027

26. 5'-ribonucleotide phosphohydrolase, EC 3.1.3.5
   H2O + 5'-Ribonucleotide -> Phosphate + H+ + Ribonucleoside  (cytosol)
   Genes: NZ_CP035385_1_1094087_1095736 or NZ_CP035385_1_1285077_1284328 or NZ_CP035385_1_3691466_3690717
   KEGG R07297; MetaNetX MNXR110972

27. 5'-nucleotidase (dIMP), EC 3.1.3.5
   H2O + dIMP -> Phosphate + Deoxyinosine  (cytosol)
   Genes: NZ_CP035385_1_1094087_1095736 or NZ_CP035385_1_1285077_1284328 or NZ_CP035385_1_3691466_3690717

Genes: NZ_CP035385_1_1094087_1095736, NZ_CP035385_1_1285077_1284328, NZ_CP035385_1_3691466_3690717, NZ_CP035385_1_1270762_1269830